One subsystem of SRR9206453.asm1 (Gibbons-Lab/2021_microbiome_course_data), a genome-scale metabolic model of an organism or community that the file does not name: 15 reactions and 15 genes.
The model file names no subsystems; reactions are grouped by the subsystem or pathway that their identifiers have in BiGG, VMH, KEGG or MetaCyc, so a group may be only a fragment of its pathway.

1. 3-sulfino-alanine transaminase (irreversible), EC 2.6.1.1
   3-Sulfino-L-alanine + 2-Oxoglutarate + H+ <=> 3-Sulfinopyruvate + L-Glutamate  (cytosol)
   Genes: k141_0_124 or k141_39_24

2. Adenylyl-sulfate kinase, EC 2.7.1.25
   Adenosine 5'-phosphosulfate + ATP => ADP + H+ + 3'-Phosphoadenylyl sulfate  (cytosol)

3. Phosphoadenylyl-sulfate reductase (thioredoxin), EC 1.8.4.8
   3'-Phosphoadenylyl sulfate + Reduced thioredoxin => 2 H+ + Adenosine 3',5'-bisphosphate + Sulfite + Oxidized thioredoxin  (cytosol)
   Genes: k141_33_197 or k141_57_36 or k141_8_34

4. 3',5'-bisphosphate nucleotidase, EC 3.1.3.7, 3.1.3.97
   H2O + Adenosine 3',5'-bisphosphate => AMP + Phosphate  (cytosol)
   Genes: k141_9_34

5. Sulfite reductase (NADPH2), EC 1.8.1.2
   5 H+ + 3 NADPH + Sulfite => 3 H2O + Hydrogen sulfide + 3 NADP+  (cytosol)
   Genes: k141_9_28

6. Cysteine synthase, EC 2.5.1.47, 2.5.1.65
   O-Acetyl-L-serine + Hydrogen sulfide => Acetate + L-Cysteine + H+  (cytosol)
   Genes: k141_0_90 or k141_57_126

7. Cysteine Desulfhydrase, EC 4.4.1.1, 4.4.1.28, 4.4.1.8
   L-Cysteine + H2O => Hydrogen sulfide + Ammonium + Pyruvate  (cytosol)
   Genes: k141_39_24 or k141_43_434 or k141_57_126

8. Cysteine synthase, EC 2.5.1.47, 2.5.1.65
   O-Acetyl-L-serine + Hydrogen sulfide => Acetate + L-Cysteine + H+  (cytosol)
   Genes: k141_0_90

9. Cysteine transaminase, EC 2.6.1.1, 2.6.1.3
   2-Oxoglutarate + L-Cysteine => L-Glutamate + Mercaptopyruvate  (cytosol)
   Genes: k141_0_124 or k141_39_24

10. Alanyl aminopeptidase (cys-gly), EC 3.4.11.1, 3.4.11.2, 3.4.11.23, 3.4.13.-, 3.4.13.18
   Cys Gly + H2O => L-Cysteine + Glycine  (cytosol)
   Genes: k141_11_13 or k141_36_388 or k141_43_110 or k141_8_40

11. ASPA2
   3-Sulfino-L-alanine + 2-Oxoglutarate + H+ => 3-Sulfinopyruvate + L-Glutamate  (cytosol)

12. Serine O-acetyltransferase, EC 2.3.1.30
   Acetyl-CoA + L-Serine <=> O-Acetyl-L-serine + CoA  (cytosol)
   Genes: k141_33_7

13. Cysteine synthase  Thiosulfate, EC 2.5.1.47, 2.5.1.49, 4.2.99.8
   O-Acetyl-L-serine + Reduced thioredoxin + Thiosulfate => Acetate + L-Cysteine + H+ + Sulfite + Oxidized thioredoxin  (cytosol)
   Genes: k141_0_90 or k141_57_126

14. O-acetyl-L-serine sulfhydrylase, EC 2.5.1.47
   O-Acetyl-L-serine + Thiosulfate => Acetate + S-Sulfo-L-cysteine  (cytosol)
   Genes: k141_0_90

15. S-sulfo-L-cysteine sulfite lyase
   2 Reduced glutathione + S-Sulfo-L-cysteine => L-Cysteine + Oxidized glutathione + H+ + Sulfite  (cytosol)

Subsystem: Cysteine Metabolism